Fructose and mannose metabolism - Salmonella enterica subsp. enterica serovar Typhi P-stx-12
KEGG pathway sex00051
Organism: Salmonella enterica subsp. enterica serovar Typhi P-stx-12 (Prokaryotes > Bacteria > Enterobacteria > Salmonella)
Projected from a reference pathway through KEGG orthologs, so not all of it need apply to this organism.
Only part of this genome's gene assignments is listed here.
Class: Metabolism > Carbohydrate metabolism

## GDP-Man biosynthesis, Fru-6P => GDP-Man (module M01000, complete in this genome)
Step 1: D-Fructose 6-phosphate <=> D-Mannose 6-phosphate. D-Mannose 6-phosphate <=> D-Fructose 6-phosphate (R00772, EC 5.3.1.8). Catalysed by mannose-6-phosphate isomerase: STBHUCCB_14210.
Step 2: D-Mannose 6-phosphate <=> D-Mannose 1-phosphate (R01818, EC 5.4.2.8). Catalysed by phosphomannomutase: STBHUCCB_8180, STBHUCCB_8420.
Step 3: D-Mannose 1-phosphate => GDP-mannose. GTP + D-Mannose 1-phosphate <=> Diphosphate + GDP-mannose (R00885, EC 2.7.7.13). Catalysed by mannose-1-phosphate guanylyltransferase: STBHUCCB_8170, STBHUCCB_8410.

## GDP-L-Fuc biosynthesis, GDP-Man => GDP-L-Fuc (module M01016, complete in this genome)
Step 1: GDP-mannose => GDP-4-dehydro-6-deoxy-D-mannose. GDP-mannose <=> GDP-4-dehydro-6-deoxy-D-mannose + H2O (R00888, EC 4.2.1.47). Catalysed by GDPmannose 4,6-dehydratase: STBHUCCB_8130.
Step 2: GDP-4-dehydro-6-deoxy-D-mannose => GDP-L-fucose. GDP-L-fucose + NADP+ <=> GDP-4-dehydro-6-deoxy-D-mannose + NADPH + H+ (R05692, EC 1.1.1.271). Catalysed by GDP-L-fucose synthase: STBHUCCB_8140.

## Further reactions
D-Fructose => D-Fructose 6-phosphate. ATP + D-Fructose <=> ADP + D-Fructose 6-phosphate (R00760, EC 2.7.1.4). Catalysed by fructokinase: STBHUCCB_26160.
D-Fructose 6-phosphate => D-Fructose 1,6-bisphosphate. ATP + D-Fructose 6-phosphate <=> ADP + D-Fructose 1,6-bisphosphate (R00756, EC 2.7.1.11). Catalysed by 6-phosphofructokinase 1: STBHUCCB_37400; 6-phosphofructokinase 2: STBHUCCB_12950.
D-Fructose 1,6-bisphosphate => D-Fructose 6-phosphate. D-Fructose 1,6-bisphosphate + H2O <=> D-Fructose 6-phosphate + Orthophosphate (R00762, EC 3.1.3.11). Catalysed by fructose-1,6-bisphosphatase II: STBHUCCB_37150; fructose-1,6-bisphosphatase I: STBHUCCB_47210.
D-Fructose 1,6-bisphosphate <=> D-Glyceraldehyde 3-phosphate. D-Fructose 1,6-bisphosphate <=> Glycerone phosphate + D-Glyceraldehyde 3-phosphate (R01068, EC 4.1.2.13). Catalysed by fructose-bisphosphate aldolase, class II: STBHUCCB_31510; fructose-bisphosphate aldolase, class I: STBHUCCB_7630.
D-Glyceraldehyde 3-phosphate <=> Glycerone phosphate (R01015, EC 5.3.1.1). Catalysed by triosephosphate isomerase (TIM): STBHUCCB_37190.
D-Fructose 1-phosphate <=> Glycerone phosphate + D-Glyceraldehyde (R02568, EC 4.1.2.13). Catalysed by fructose-bisphosphate aldolase, class II: STBHUCCB_31510; fructose-bisphosphate aldolase, class I: STBHUCCB_7630.
D-Fructose 1-phosphate => D-Fructose 1,6-bisphosphate. ATP + D-Fructose 1-phosphate <=> ADP + D-Fructose 1,6-bisphosphate (R13203, EC 2.7.1.56). Catalysed by 1-phosphofructokinase: STBHUCCB_6950.
D-Fructose => D-Fructose 1-phosphate. Protein N(pi)-phospho-L-histidine + D-Fructose <=> Protein histidine + D-Fructose 1-phosphate (R03232, EC 2.7.1.202). Catalysed by fructose PTS system EIIBC or EIIC component: STBHUCCB_33580, STBHUCCB_38570, STBHUCCB_6960.
D-Mannose => D-Mannose 6-phosphate. Protein N(pi)-phospho-L-histidine + D-Mannose <=> Protein histidine + D-Mannose 6-phosphate (R02630, EC 2.7.1.191). Catalysed by mannose PTS system EIIAB component: STBHUCCB_11230; mannose PTS system EIIC component: STBHUCCB_11220; mannose PTS system EIID component: STBHUCCB_11210.
2-(alpha-D-Mannosyl)-3-phosphoglycerate => 2-O-(alpha-D-Mannosyl)-D-glycerate. 2-(alpha-D-Mannosyl)-3-phosphoglycerate + H2O <=> 2-O-(alpha-D-Mannosyl)-D-glycerate + Orthophosphate (R05790, EC 3.1.3.70). Catalysed by mannosyl-3-phosphoglycerate phosphatase: STBHUCCB_9590.
L-Rhamnose <=> L-Rhamnulose (R02437, EC 5.3.1.14). Catalysed by L-rhamnose isomerase: STBHUCCB_37590.
L-Rhamnulose => L-Rhamnulose 1-phosphate. ATP + L-Rhamnulose <=> ADP + L-Rhamnulose 1-phosphate (R03014, EC 2.7.1.5). Catalysed by rhamnulokinase: STBHUCCB_37580.
L-Rhamnonate => 2-Dehydro-3-deoxy-L-rhamnonate. L-Rhamnonate <=> 2-Dehydro-3-deoxy-L-rhamnonate + H2O (R03774, EC 4.2.1.90). Catalysed by L-rhamnonate dehydratase: STBHUCCB_6130.
2-Dehydro-3-deoxy-L-rhamnonate => (S)-Lactaldehyde. 2-Dehydro-3-deoxy-L-rhamnonate <=> (S)-Lactaldehyde + Pyruvate (R02261, EC 4.1.2.53). Catalysed by 2-dehydro-3-deoxy-L-rhamnonate aldolase: STBHUCCB_6150.
alpha-D-Glucose <=> D-Fructose (R00878, EC 5.3.1.5). Catalysed by xylose isomerase: STBHUCCB_40730.
D-Sorbitol => Sorbitol 6-phosphate. Protein N(pi)-phospho-L-histidine + D-Sorbitol <=> Protein histidine + Sorbitol 6-phosphate (R05820, EC 2.7.1.198). Catalysed by glucitol/sorbitol PTS system EIIA component: STBHUCCB_28750; glucitol/sorbitol PTS system EIIB component: STBHUCCB_28740; glucitol/sorbitol PTS system EIIC component: STBHUCCB_28730.
Sorbitol 6-phosphate <=> D-Fructose 6-phosphate. Sorbitol 6-phosphate + NAD+ <=> D-Fructose 6-phosphate + NADH + H+ (R07133, EC 1.1.1.140). Catalysed by sorbitol-6-phosphate 2-dehydrogenase: STBHUCCB_28760.
L-Fucose <=> L-Fuculose (R03163, EC 5.3.1.25, 5.3.1.3). Catalysed by L-fucose/D-arabinose isomerase: STBHUCCB_30430.
L-Fuculose => L-Fuculose 1-phosphate. ATP + L-Fuculose <=> ADP + L-Fuculose 1-phosphate (R03241, EC 2.7.1.51). Catalysed by L-fuculokinase: STBHUCCB_30440.
L-Fuculose 1-phosphate => (S)-Lactaldehyde + Glycerone phosphate. L-Fuculose 1-phosphate <=> Glycerone phosphate + (S)-Lactaldehyde (R02262, EC 4.1.2.17). Catalysed by L-fuculose-phosphate aldolase: STBHUCCB_30390.
alpha-L-Fucopyranose <=> beta-L-Fucopyranose (R10764, EC 5.1.3.29). Catalysed by L-fucose mutarotase: STBHUCCB_30450.
D-Mannitol 1-phosphate <=> D-Fructose 6-phosphate. D-Mannitol 1-phosphate + NAD+ <=> D-Fructose 6-phosphate + NADH + H+ (R00758, EC 1.1.1.17). Catalysed by mannitol-1-phosphate 5-dehydrogenase: STBHUCCB_40460.
D-Mannitol 1-phosphate <=> Mannitol. D-Mannitol 1-phosphate + H2O <=> Mannitol + Orthophosphate (R02167, EC 3.1.3.22). Catalysed by mannitol-1-/sugar-/sorbitol-6-phosphatase: STBHUCCB_5700; mannitol-1-/sugar-/sorbitol-6-/2-deoxyglucose-6-phosphatase: STBHUCCB_12910.
Mannitol => D-Mannitol 1-phosphate. Protein N(pi)-phospho-L-histidine + Mannitol <=> Protein histidine + D-Mannitol 1-phosphate (R02704, EC 2.7.1.197). Catalysed by mannitol PTS system EIICBA or EIICB component: STBHUCCB_40470.

## Modules complete in this genome
GDP-L-Fuc biosynthesis, GDP-Man => GDP-L-Fuc (M01016)
GDP-Man biosynthesis, Fru-6P => GDP-Man (M01000)
